246787.511 (emmamglass/ProbioticsAndWomensHealth): Selenocompound metabolism
Organism: Bacteroides cellulosilyticus
6 reactions and 24 genes.
The model file names no subsystems; reactions are grouped by the subsystem or pathway that their identifiers have in BiGG, VMH, KEGG or MetaCyc, so a group may be only a fragment of its pathway.
Identifiers like alus:STSP2_00020 are KEGG genes, often of other species, which seem to stand in for this genome's matching genes.

1. ATP:selenate adenylyltransferase, EC 2.7.7.4
   Selenate + ATP ⇌ PPi + Adenylylselenate  (cytosol)
   Genes: alus:STSP2_00020 or cfm:BJL90_12025 or kqi:F1D05_05550 or apb:SAR116_1532 or sse:Ssed_2960 or bcel:BcellWH2_00895 or kna:B0W47_02390 or bcel:BcellWH2_00896 or bbt:BBta_6984

2. Hydrogen selenide:NADP+ oxidoreductase, EC 1.8.1.-, 1.8.1.9
   Selenite + 3 NADPH + 4 H+ ⇌ 3 H2O + 3 NADP + Selenide  (cytosol)
   Genes: bcel:BcellWH2_04345 or daf:Desaf_2502 or mjd:JDM601_2244 or myv:G155_13275 or myn:MyAD_13165 or tfa:BW733_11380 or mmi:MMAR_2277 or req:REQ_25220 or riv:Riv7116_3851

3. Selenide,Water Dikinase, EC 2.7.9.3
   H2O + ATP + Selenide ⇌ Selenophosphate + Phosphate + AMP + H+  (cytosol)
   Genes: bmed:GYM46_14115

4. methaneselenol:NADP+ oxidoreductase, EC 1.8.1.9
   Methylselenic acid + 2 NADPH + 3 H+ ⇌ Methaneselenol + 2 H2O + 2 NADP  (cytosol)
   Genes: bcel:BcellWH2_04345 or daf:Desaf_2502 or mjd:JDM601_2244 or myv:G155_13275 or myn:MyAD_13165 or tfa:BW733_11380 or mmi:MMAR_2277 or req:REQ_25220 or riv:Riv7116_3851

5. Selenocystathionine L-homocysteine-lyase (deaminating), EC 4.4.1.8
   Selenocystathionine + H2O ⇌ NH3 + Pyruvate + Selenohomocysteine  (cytosol)
   Genes: bcel:BcellWH2_05006 or bcel:BcellWH2_04086

6. 5-methyltetrahydropteroyltri-L-glutamate:L-selenohomocysteine Se-methyltransferase, EC 2.1.1.13, 2.1.1.14
   5-Methyltetrahydropteroyltri-L-glutamate + Selenohomocysteine ⇌ Tetrahydropteroyltri-L-glutamate + Selenomethionine  (cytosol)
   Genes: parc:CI960_12965 or daa:AKL17_2636 or bcel:BcellWH2_01131